Alanine and Aspartate Metabolism in an organism or community that the file does not name
Subsystem of 4F10 (sirno/niche_expansion_data), a genome-scale metabolic model of an organism or community that the file does not name. It holds 5 reactions and 12 genes.
The model file names no subsystems; reactions are grouped by the subsystem or pathway that their identifiers have in BiGG, VMH, KEGG or MetaCyc, so a group may be only a fragment of its pathway.

- L-Alanine <=> D-Alanine in the cytosol. Alanine racemase (EC 5.1.1.1), encoded by SEED_fig_6666666_336700_peg_2532.
- D-Alanine + FAD + H2O => FADH2 + Ammonium + Pyruvate in the cytosol. D-Amino acid dehydrogenase (EC 1.4.99.1), encoded by SEED_fig_6666666_336700_peg_1890.
- 2-Oxoglutarate + L-Alanine <=> L-Glutamate + Pyruvate in the cytosol. L-alanine transaminase (EC 2.6.1.2), encoded by SEED_fig_6666666_336700_peg_2717 or SEED_fig_6666666_336700_peg_3037 or SEED_fig_6666666_336700_peg_3714.
- 2-Oxoglutarate + L-Aspartate <=> L-Glutamate + Oxaloacetate in the cytosol. Aspartate transaminase (EC 2.6.1.1), encoded by SEED_fig_6666666_336700_peg_1229 or SEED_fig_6666666_336700_peg_1240 or SEED_fig_6666666_336700_peg_1733 or SEED_fig_6666666_336700_peg_2295 or SEED_fig_6666666_336700_peg_2617 or SEED_fig_6666666_336700_peg_367 or SEED_fig_6666666_336700_peg_3714.
- L-Aspartate + H2O + O2 => Hydrogen peroxide + Ammonium + Oxaloacetate in the cytosol. L-aspartate oxidase (EC 1.4.3.2), encoded by SEED_fig_6666666_336700_peg_606.